BLOOD GROUP SYNTHESIS in an organism or community that the file does not name
Subsystem of AUG15_reduced_model_CF_ZeLa_P4_Bio144 (LewisLabUCSD/iCHO3K), a genome-scale metabolic model of an organism or community that the file does not name. It holds 6 reactions and 13 genes.

reaction | equation | compartment | EC | gene rule | PMID
B3GNT51g: UDP-GlcNAc:betaGal beta-1,3-N-acetylglucosaminyltransferase 5 | udp-n-acetyl-d-glucosamine + galactosyl glucosyl ceramide -> H+ + udp c9h11n2o12p2 + n-acetyl-beta-d-glucosaminyl-(1->3)-beta-d-galactosyl-(1->4)-beta-d-glucosylceramide | Golgi apparatus | - | B3gnt5 | -
B3GNT310g: UDP-GlcNAc:betaGal beta-1,3-N-acetylglucosaminyltransferase 3, Golgi apparatus | udpgalactose + n-acetyl-beta-d-glucosaminyl-(1->3)-beta-d-galactosyl-(1->4)-beta-d-glucosylceramide -> H+ + udp c9h11n2o12p2 + lactoneotetraosylceramide | Golgi apparatus | - | B4galt1 or B4galt2 or B4galt3 or B4galt4 or B3gnt3 | -
B3GNT11g: UDP-GlcNAc:betaGal beta-1,3-N-acetylglucosaminyltransferase 1 | lactoneotetraosylceramide + udp-n-acetyl-d-glucosamine -> H+ + udp c9h11n2o12p2 + nlc5cer | Golgi apparatus | - | B3gnt2 or B3gnt4 or B3gnt3 | -
B3GNT312g: UDP-GlcNAc:betaGal beta-1,3-N-acetylglucosaminyltransferase 3, Golgi apparatus | udpgalactose + nlc5cer -> H+ + udp c9h11n2o12p2 + nLc6Cer | Golgi apparatus | - | B4galt1 or B4galt3 or B4galt4 or B3gnt3 | -
FUT16g: Galactoside 2-alpha-L-fucosyltransferase 1 | nLc6Cer + gdp-l-fucose -> H+ + vi2fuc-nlc6 + gdp c10h12n5o11p2 | Golgi apparatus | - | Fut1 or Fut2 or Fut10 or Fut11 | -
ABO8g: ABO blood group (transferase A, alpha 1-3-N-acetylgalactosaminyltransferase; transferase B, alpha 1-3-galactosyltransferase) | udpgalactose + vi2fuc-nlc6 -> H+ + udp c9h11n2o12p2 + (gal)4 (glc)1 (glcnac)2 (lfuc)1 (cer)1 (14) | Golgi apparatus | - | Abo | -

Genes: Abo, B3gnt2, B3gnt4, B3gnt3, B4galt1, B4galt2, B4galt3, B4galt4, B3gnt5, Fut1, Fut2, Fut10, Fut11